AGORA 1.03 Streptococcus sp. I-G2: Tryptophan metabolism
Organism: Streptococcus sp. I-G2
9 reactions and 8 genes.

reaction | equation | compartment | EC | gene rule | PMID
Acetyl Coenzyme A C-Acetyltransferase | 2 Acetyl-CoA <=> Acetoacetyl-CoA + CoA | cytosol | 2.3.1.9 | - | -
anthranilate synthase | chorismate + L-glutamine => anthranilate + L-glutamate(1-) + H+ + pyruvate | cytosol | 4.1.3.27 | 1156431.4.peg.771 and 1156431.4.peg.772 | -
anthranilate phosphoribosyltransferase | anthranilate + 5-Phospho-alpha-D-ribose 1-diphosphate => Diphosphate + N-(5-Phospho-D-ribosyl)anthranilate | cytosol | 2.4.2.18 | 1156431.4.peg.770 | -
phosphoribosylanthranilate isomerase | N-(5-Phospho-D-ribosyl)anthranilate <=> 1-(2-Carboxyphenylamino)-1-deoxy-D-ribulose 5-phosphate | cytosol | 5.3.1.24 | 1156431.4.peg.768 | -
indole-3-glycerol-phosphate synthase | 1-(2-Carboxyphenylamino)-1-deoxy-D-ribulose 5-phosphate + H+ => C-(3-Indolyl)-glycerol 3-phosphate + CO2 + H2O | cytosol | 4.1.1.48 | 1156431.4.peg.769 | -
tryptophan synthase (indoleglycerol phosphate) | C-(3-Indolyl)-glycerol 3-phosphate + L-serine => Glyceraldehyde 3-phosphate + H2O + L-tryptophan | cytosol | 4.2.1.20 | 1156431.4.peg.766 and (1156431.4.peg.33 or 1156431.4.peg.767) | -
tryptophan synthase (indoleglycerol phosphate) | C-(3-Indolyl)-glycerol 3-phosphate => Glyceraldehyde 3-phosphate + Indole | cytosol | 4.1.2.8, 4.2.1.20 | 1156431.4.peg.766 and (1156431.4.peg.33 or 1156431.4.peg.767) | -
tryptophan synthase (indole) | Indole + L-serine => H2O + L-tryptophan | cytosol | 4.2.1.122, 4.2.1.20 | 1156431.4.peg.766 and (1156431.4.peg.33 or 1156431.4.peg.767) | -
anthranilate synthase 2 | chorismate + Ammonium => anthranilate + H2O + H+ + pyruvate | cytosol | 4.1.3.27 | 1156431.4.peg.771 and 1156431.4.peg.772 | -